A KEGG organism pathway
Organism: Prevotella melaninogenica (Prokaryotes > Bacteria > Bacteroidota > Prevotella)
Derived from the reference map by orthology, which does not show that the pathway is active here.

[Reaction sequence 1]
(1) Acetyl-[acyl-carrier protein] + Malonyl-[acyl-carrier protein] => Acetoacetyl-[acp]. Acetyl-[acyl-carrier protein] + Malonyl-[acyl-carrier protein] <=> Acetoacetyl-[acp] + CO2 + Acyl-carrier protein (R04355, EC 2.3.1.179). Catalysed by 3-oxoacyl-[acyl-carrier-protein] synthase II: fabF (HMPREF0659_A5003).
(2) Acetoacetyl-[acp] => (3R)-3-Hydroxybutanoyl-[acyl-carrier protein]. (3R)-3-Hydroxybutanoyl-[acyl-carrier protein] + NADP+ <=> Acetoacetyl-[acp] + NADPH + H+ (R04533, EC 1.1.1.100). Catalysed by 3-oxoacyl-[acyl-carrier protein] reductase: fabG (HMPREF0659_A6739).
(3) (3R)-3-Hydroxybutanoyl-[acyl-carrier protein] => But-2-enoyl-[acyl-carrier protein]. (3R)-3-Hydroxybutanoyl-[acyl-carrier protein] <=> But-2-enoyl-[acyl-carrier protein] + H2O (R04428, EC 4.2.1.59). Catalysed by UDP-3-O-[3-hydroxymyristoyl] N-acetylglucosamine deacetylase / 3-hydroxyacyl-[acyl-carrier-protein] dehydratase: lpxC (HMPREF0659_A5822).
(4) But-2-enoyl-[acyl-carrier protein] => Butyryl-[acp]. Butyryl-[acp] + NAD+ <=> But-2-enoyl-[acyl-carrier protein] + NADH + H+ (R04429, EC 1.3.1.9). Catalysed by enoyl-[acyl-carrier protein] reductase I: HMPREF0659_A6253. Alternatively: Butyryl-[acp] + NADP+ <=> But-2-enoyl-[acyl-carrier protein] + NADPH + H+ (R04430, EC 1.3.1.10). Catalysed by enoyl-[acyl-carrier protein] reductase I: HMPREF0659_A6253.
(5) Butyryl-[acp] + Malonyl-[acyl-carrier protein] => 3-Oxohexanoyl-[acp]. Butyryl-[acp] + Malonyl-[acyl-carrier protein] <=> 3-Oxohexanoyl-[acp] + CO2 + Acyl-carrier protein (R04952, EC 2.3.1.179). Catalysed by 3-oxoacyl-[acyl-carrier-protein] synthase II: fabF.
(6) 3-Oxohexanoyl-[acp] => (3R)-3-Hydroxyhexanoyl-[acyl-carrier protein]. (3R)-3-Hydroxyhexanoyl-[acyl-carrier protein] + NADP+ <=> 3-Oxohexanoyl-[acp] + NADPH + H+ (R04953, EC 1.1.1.100). Catalysed by 3-oxoacyl-[acyl-carrier protein] reductase: fabG.
(7) (3R)-3-Hydroxyhexanoyl-[acyl-carrier protein] => trans-Hex-2-enoyl-[acp]. (3R)-3-Hydroxyhexanoyl-[acyl-carrier protein] <=> trans-Hex-2-enoyl-[acp] + H2O (R04954, EC 4.2.1.59). Catalysed by UDP-3-O-[3-hydroxymyristoyl] N-acetylglucosamine deacetylase / 3-hydroxyacyl-[acyl-carrier-protein] dehydratase: lpxC.
(8) trans-Hex-2-enoyl-[acp] => Hexanoyl-[acp]. Hexanoyl-[acp] + NAD+ <=> trans-Hex-2-enoyl-[acp] + NADH + H+ (R04955, EC 1.3.1.9). Catalysed by enoyl-[acyl-carrier protein] reductase I: HMPREF0659_A6253. Alternatively: Hexanoyl-[acp] + NADP+ <=> trans-Hex-2-enoyl-[acp] + NADPH + H+ (R04956, EC 1.3.1.10). Catalysed by enoyl-[acyl-carrier protein] reductase I: HMPREF0659_A6253.
(9) Hexanoyl-[acp] + Malonyl-[acyl-carrier protein] => 3-Oxooctanoyl-[acp]. Hexanoyl-[acp] + Malonyl-[acyl-carrier protein] <=> 3-Oxooctanoyl-[acp] + CO2 + Acyl-carrier protein (R04957, EC 2.3.1.179). Catalysed by 3-oxoacyl-[acyl-carrier-protein] synthase II: fabF.
(10) 3-Oxooctanoyl-[acp] => (3R)-3-Hydroxyoctanoyl-[acyl-carrier protein]. (3R)-3-Hydroxyoctanoyl-[acyl-carrier protein] + NADP+ <=> 3-Oxooctanoyl-[acp] + NADPH + H+ (R04536, EC 1.1.1.100). Catalysed by 3-oxoacyl-[acyl-carrier protein] reductase: fabG.
(11) (3R)-3-Hydroxyoctanoyl-[acyl-carrier protein] => trans-Oct-2-enoyl-[acp]. (3R)-3-Hydroxyoctanoyl-[acyl-carrier protein] <=> trans-Oct-2-enoyl-[acp] + H2O (R04537, EC 4.2.1.59). Catalysed by UDP-3-O-[3-hydroxymyristoyl] N-acetylglucosamine deacetylase / 3-hydroxyacyl-[acyl-carrier-protein] dehydratase: lpxC.
(12) trans-Oct-2-enoyl-[acp] => Octanoyl-[acp]. Octanoyl-[acp] + NAD+ <=> trans-Oct-2-enoyl-[acp] + NADH + H+ (R04958, EC 1.3.1.9). Catalysed by enoyl-[acyl-carrier protein] reductase I: HMPREF0659_A6253. Alternatively: Octanoyl-[acp] + NADP+ <=> trans-Oct-2-enoyl-[acp] + NADPH + H+ (R04959, EC 1.3.1.10). Catalysed by enoyl-[acyl-carrier protein] reductase I: HMPREF0659_A6253.
(13) Octanoyl-[acp] + Malonyl-[acyl-carrier protein] => 3-Oxodecanoyl-[acp]. Octanoyl-[acp] + Malonyl-[acyl-carrier protein] <=> 3-Oxodecanoyl-[acp] + CO2 + Acyl-carrier protein (R04960, EC 2.3.1.179). Catalysed by 3-oxoacyl-[acyl-carrier-protein] synthase II: fabF.
(14) 3-Oxodecanoyl-[acp] => (3R)-3-Hydroxydecanoyl-[acyl-carrier protein]. (3R)-3-Hydroxydecanoyl-[acyl-carrier protein] + NADP+ <=> 3-Oxodecanoyl-[acp] + NADPH (R04534, EC 1.1.1.100). Catalysed by 3-oxoacyl-[acyl-carrier protein] reductase: fabG.
(15) (3R)-3-Hydroxydecanoyl-[acyl-carrier protein] => trans-Dec-2-enoyl-[acp]. (3R)-3-Hydroxydecanoyl-[acyl-carrier protein] <=> trans-Dec-2-enoyl-[acp] + H2O (R04535, EC 4.2.1.59). Catalysed by UDP-3-O-[3-hydroxymyristoyl] N-acetylglucosamine deacetylase / 3-hydroxyacyl-[acyl-carrier-protein] dehydratase: lpxC.
(16) trans-Dec-2-enoyl-[acp] => Decanoyl-[acp]. Decanoyl-[acp] + NAD+ <=> trans-Dec-2-enoyl-[acp] + NADH + H+ (R04961, EC 1.3.1.9). Catalysed by enoyl-[acyl-carrier protein] reductase I: HMPREF0659_A6253. Alternatively: Decanoyl-[acp] + NADP+ <=> trans-Dec-2-enoyl-[acp] + NADPH + H+ (R04962, EC 1.3.1.10). Catalysed by enoyl-[acyl-carrier protein] reductase I: HMPREF0659_A6253.
(17) Decanoyl-[acp] + Malonyl-[acyl-carrier protein] => 3-Oxododecanoyl-[acp]. Decanoyl-[acp] + Malonyl-[acyl-carrier protein] <=> 3-Oxododecanoyl-[acp] + CO2 + Acyl-carrier protein (R04963, EC 2.3.1.179). Catalysed by 3-oxoacyl-[acyl-carrier-protein] synthase II: fabF.
(18) 3-Oxododecanoyl-[acp] => (3R)-3-Hydroxydodecanoyl-[acyl-carrier protein]. (3R)-3-Hydroxydodecanoyl-[acyl-carrier protein] + NADP+ <=> 3-Oxododecanoyl-[acp] + NADPH + H+ (R04964, EC 1.1.1.100). Catalysed by 3-oxoacyl-[acyl-carrier protein] reductase: fabG.
(19) (3R)-3-Hydroxydodecanoyl-[acyl-carrier protein] => trans-Dodec-2-enoyl-[acp]. (3R)-3-Hydroxydodecanoyl-[acyl-carrier protein] <=> trans-Dodec-2-enoyl-[acp] + H2O (R04965, EC 4.2.1.59). Catalysed by UDP-3-O-[3-hydroxymyristoyl] N-acetylglucosamine deacetylase / 3-hydroxyacyl-[acyl-carrier-protein] dehydratase: lpxC.
(20) trans-Dodec-2-enoyl-[acp] => Dodecanoyl-[acyl-carrier protein]. Dodecanoyl-[acyl-carrier protein] + NAD+ <=> trans-Dodec-2-enoyl-[acp] + NADH + H+ (R04724, EC 1.3.1.9). Catalysed by enoyl-[acyl-carrier protein] reductase I: HMPREF0659_A6253. Alternatively: Dodecanoyl-[acyl-carrier protein] + NADP+ <=> trans-Dodec-2-enoyl-[acp] + NADPH + H+ (R04725, EC 1.3.1.10). Catalysed by enoyl-[acyl-carrier protein] reductase I: HMPREF0659_A6253.
(21) Dodecanoyl-[acyl-carrier protein] + Malonyl-[acyl-carrier protein] => 3-Oxotetradecanoyl-[acp]. Dodecanoyl-[acyl-carrier protein] + Malonyl-[acyl-carrier protein] <=> 3-Oxotetradecanoyl-[acp] + CO2 + Acyl-carrier protein (R04726, EC 2.3.1.179). Catalysed by 3-oxoacyl-[acyl-carrier-protein] synthase II: fabF.
(22) 3-Oxotetradecanoyl-[acp] => (3R)-3-Hydroxytetradecanoyl-[acyl-carrier protein]. (3R)-3-Hydroxytetradecanoyl-[acyl-carrier protein] + NADP+ <=> 3-Oxotetradecanoyl-[acp] + NADPH + H+ (R04566, EC 1.1.1.100). Catalysed by 3-oxoacyl-[acyl-carrier protein] reductase: fabG.
(23) (3R)-3-Hydroxytetradecanoyl-[acyl-carrier protein] => trans-Tetradec-2-enoyl-[acp]. (3R)-3-Hydroxytetradecanoyl-[acyl-carrier protein] <=> trans-Tetradec-2-enoyl-[acp] + H2O (R04568, EC 4.2.1.59). Catalysed by UDP-3-O-[3-hydroxymyristoyl] N-acetylglucosamine deacetylase / 3-hydroxyacyl-[acyl-carrier-protein] dehydratase: lpxC.
(24) trans-Tetradec-2-enoyl-[acp] => Tetradecanoyl-[acp]. Tetradecanoyl-[acp] + NAD+ <=> trans-Tetradec-2-enoyl-[acp] + NADH + H+ (R04966, EC 1.3.1.9). Catalysed by enoyl-[acyl-carrier protein] reductase I: HMPREF0659_A6253. Alternatively: Tetradecanoyl-[acp] + NADP+ <=> trans-Tetradec-2-enoyl-[acp] + NADPH + H+ (R04967, EC 1.3.1.10). Catalysed by enoyl-[acyl-carrier protein] reductase I: HMPREF0659_A6253.
(25) Tetradecanoyl-[acp] + Malonyl-[acyl-carrier protein] => 3-Oxohexadecanoyl-[acp]. Tetradecanoyl-[acp] + Malonyl-[acyl-carrier protein] <=> 3-Oxohexadecanoyl-[acp] + CO2 + Acyl-carrier protein (R04968, EC 2.3.1.179). Catalysed by 3-oxoacyl-[acyl-carrier-protein] synthase II: fabF.
(26) 3-Oxohexadecanoyl-[acp] => (3R)-3-Hydroxypalmitoyl-[acyl-carrier protein]. (3R)-3-Hydroxypalmitoyl-[acyl-carrier protein] + NADP+ <=> 3-Oxohexadecanoyl-[acp] + NADPH + H+ (R04543, EC 1.1.1.100). Catalysed by 3-oxoacyl-[acyl-carrier protein] reductase: fabG.
(27) (3R)-3-Hydroxypalmitoyl-[acyl-carrier protein] => trans-Hexadec-2-enoyl-[acp]. (3R)-3-Hydroxypalmitoyl-[acyl-carrier protein] <=> trans-Hexadec-2-enoyl-[acp] + H2O (R04544, EC 4.2.1.59). Catalysed by UDP-3-O-[3-hydroxymyristoyl] N-acetylglucosamine deacetylase / 3-hydroxyacyl-[acyl-carrier-protein] dehydratase: lpxC.
(28) trans-Hexadec-2-enoyl-[acp] => Hexadecanoyl-[acp]. Hexadecanoyl-[acp] + NAD+ <=> trans-Hexadec-2-enoyl-[acp] + NADH + H+ (R04969, EC 1.3.1.9). Catalysed by enoyl-[acyl-carrier protein] reductase I: HMPREF0659_A6253. Alternatively: Hexadecanoyl-[acp] + NADP+ <=> trans-Hexadec-2-enoyl-[acp] + NADPH + H+ (R04970, EC 1.3.1.10). Catalysed by enoyl-[acyl-carrier protein] reductase I: HMPREF0659_A6253.

[Reaction sequence 2 (genes listed for only part of it)]
(1) Acetyl-CoA => Malonyl-CoA. Reaction R00742. No gene is listed for this step.
(2) Malonyl-CoA => Malonyl-[acyl-carrier protein]. Malonyl-CoA + Acyl-carrier protein <=> CoA + Malonyl-[acyl-carrier protein] (R01626, EC 2.3.1.39). Catalysed by [acyl-carrier-protein] S-malonyltransferase: fabD (HMPREF0659_A6909).
(3) From the substrate of step 1: Acetyl-CoA => Acetyl-[acyl-carrier protein]. Reaction R01624. No gene is listed for this step.
(4) Acetyl-[acyl-carrier protein] + Malonyl-[acyl-carrier protein] => Acetoacetyl-[acp]. Reaction R04355 (fabF), as in step 1 of reaction sequence 1.
Alternative to steps 3-4: Acetyl-CoA + Malonyl-[acyl-carrier protein] => Acetoacetyl-[acp]. Acetyl-CoA + Malonyl-[acyl-carrier protein] <=> Acetoacetyl-[acp] + CoA + CO2 (R10707, EC 2.3.1.180). Catalysed by 3-oxoacyl-[acyl-carrier-protein] synthase III: fabHA (HMPREF0659_A6190).

[Further reactions]
Hexadecanoic acid => Palmitoyl-CoA. ATP + Hexadecanoic acid + CoA <=> AMP + Palmitoyl-CoA + Diphosphate (R01280, EC 6.2.1.3). Catalysed by long-chain-fatty-acid---CoA ligase: HMPREF0659_A6242, HMPREF0659_A6701, HMPREF0659_A6938.
Hexadecanoyl-[acp] => 3-Oxostearoyl-[acp]. Hexadecanoyl-[acp] + Malonyl-[acyl-carrier protein] <=> 3-Oxostearoyl-[acp] + Acyl-carrier protein + CO2 (R07762, EC 2.3.1.179). Catalysed by 3-oxoacyl-[acyl-carrier-protein] synthase II: fabF.
3-Oxostearoyl-[acp] => (3R)-3-Hydroxyoctadecanoyl-[acyl-carrier protein]. 3-Oxostearoyl-[acp] + NADPH + H+ <=> (3R)-3-Hydroxyoctadecanoyl-[acyl-carrier protein] + NADP+ (R07763, EC 1.1.1.100). Catalysed by 3-oxoacyl-[acyl-carrier protein] reductase: fabG.
(2E)-Octadecenoyl-[acp] => Octadecanoyl-[acyl-carrier protein]. (2E)-Octadecenoyl-[acp] + NADH + H+ <=> Octadecanoyl-[acyl-carrier protein] + NAD+ (R07765, EC 1.3.1.9). Catalysed by enoyl-[acyl-carrier protein] reductase I: HMPREF0659_A6253.

This pathway is Fatty acid metabolism - Prevotella melaninogenica.
KEGG pathway pmz01212
Class: Pathway map

[Modules complete in this genome]
beta-Oxidation, acyl-CoA synthesis (M00086)
Fatty acid biosynthesis, elongation (M00083)
